One subsystem of . (ModelSEED/MicrobiomeNotebooks), a genome-scale metabolic model of [Clostridium] leptum DSM 753: 3 reactions and 3 genes.
The model file names no subsystems; reactions are grouped by the subsystem or pathway that their identifiers have in BiGG, VMH, KEGG or MetaCyc, so a group may be only a fragment of its pathway.

- ATP + L-Alanine + UDP-MurNAc => ADP + Phosphate + H+ + UDP-N-acetylmuramoyl-L-alanine in the cytosol. UDP-N-acetylmuramate:L-alanine ligase (ADP-forming) (EC 6.3.2.8), encoded by OMPHBF_10425.
- ATP + D-Glutamate + UDP-N-acetylmuramoyl-L-alanine => ADP + Phosphate + H+ + UDP-N-acetylmuramoyl-L-alanyl-D-glutamate in the cytosol. UDP-N-acetylmuramoyl-L-alanine:D-glutamate ligase(ADP-forming) (EC 6.3.2.9), encoded by OMPHBF_08580.
- L-Glutamate <=> D-Glutamate in the cytosol. glutamate racemase (EC 5.1.1.3), encoded by OMPHBF_06450.

Genes: OMPHBF_10425, OMPHBF_08580, OMPHBF_06450

Subsystem: D-Glutamine and D-glutamate metabolism